# Cysteine and methionine metabolism - Corynebacterium pseudotuberculosis 267
KEGG pathway cor00270
Organism: Corynebacterium pseudotuberculosis 267 (Prokaryotes > Bacteria > Actinomycetota > Corynebacterium)
Genes are placed on KEGG's reference pathway by orthology. The organism may not use every step.
Class: Metabolism > Amino acid metabolism

[Cysteine biosynthesis, serine => cysteine (module M00021, complete in this genome)]
1) L-Serine <=> O-Acetyl-L-serine. L-Serine + Acetyl-CoA <=> O-Acetyl-L-serine + CoA (R00586, EC 2.3.1.30). Catalysed by serine O-acetyltransferase: cysE (Cp267_1769).
2) O-Acetyl-L-serine + Hydrogen sulfide => L-Cysteine. O-Acetyl-L-serine + Hydrogen sulfide <=> L-Cysteine + Acetate (R00897, EC 2.5.1.47). Catalysed by cysteine synthase: cysK (Cp267_1768).

[Methionine biosynthesis, aspartate => homoserine => methionine (module M00017, partly present)]
1) L-Aspartate => 4-Phospho-L-aspartate. ATP + L-Aspartate <=> ADP + 4-Phospho-L-aspartate (R00480, EC 2.7.2.4). Catalysed by aspartate kinase: lysC (Cp267_0179).
2) 4-Phospho-L-aspartate => L-Aspartate 4-semialdehyde. L-Aspartate 4-semialdehyde + Orthophosphate + NADP+ <=> 4-Phospho-L-aspartate + NADPH + H+ (R02291, EC 1.2.1.11). Catalysed by aspartate-semialdehyde dehydrogenase: asd (Cp267_0182).
3) L-Aspartate 4-semialdehyde <=> L-Homoserine. L-Homoserine + NAD+ <=> L-Aspartate 4-semialdehyde + NADH + H+ (R01773, EC 1.1.1.3). Catalysed by homoserine dehydrogenase: thrA (Cp267_0867). Alternatively: L-Homoserine + NADP+ <=> L-Aspartate 4-semialdehyde + NADPH + H+ (R01775, EC 1.1.1.3). Catalysed by homoserine dehydrogenase: thrA.
4) L-Homoserine <=> O-Succinyl-L-homoserine. Reaction R01777. No gene is listed for this step.
5) O-Succinyl-L-homoserine => L-Cystathionine. Reaction R03260. No gene is listed for this step.
6) From the product of step 3: L-Homoserine => O-Phospho-L-homoserine. ATP + L-Homoserine <=> ADP + O-Phospho-L-homoserine (R01771, EC 2.7.1.39). Catalysed by homoserine kinase: thrB (Cp267_0868).
7) O-Phospho-L-homoserine => L-Cystathionine. Reaction R13363. No gene is listed for this step.
8) L-Cystathionine => L-Homocysteine. Reaction R01286. No gene is listed for this step.
9) L-Homocysteine => L-Methionine. 5-Methyltetrahydrofolate + L-Homocysteine <=> Tetrahydrofolate + L-Methionine (R00946, EC 2.1.1.13). Catalysed by 5-methyltetrahydrofolate--homocysteine methyltransferase: metH (Cp267_1098).

[Methionine degradation (module M00035, partly present)]
1) L-Methionine => S-Adenosyl-L-methionine. Orthophosphate + Diphosphate + S-Adenosyl-L-methionine <=> ATP + L-Methionine + H2O (R00177, EC 2.5.1.6). Catalysed by S-adenosylmethionine synthetase: metK (Cp267_1173).
2) S-Adenosyl-L-methionine => S-Adenosyl-L-homocysteine. Reaction R04858. No gene is listed for this step.
3) S-Adenosyl-L-homocysteine => L-Homocysteine. S-Adenosyl-L-homocysteine + H2O <=> Adenosine + L-Homocysteine (R00192, EC 3.13.2.1). Catalysed by adenosylhomocysteinase: ahcY (Cp267_0536).
4) L-Serine + L-Homocysteine => L-Cystathionine. L-Serine + L-Homocysteine <=> L-Cystathionine + H2O (R01290, EC 4.2.1.22). Catalysed by cystathionine beta-synthase: cbs (Cp267_0647).

[Further reactions]
* 5'-Methylthioadenosine => S-Methyl-5-thio-D-ribose 1-phosphate. 5'-Methylthioadenosine + Orthophosphate <=> Adenine + S-Methyl-5-thio-D-ribose 1-phosphate (R01402, EC 2.4.2.28). Catalysed by purine-nucleoside/S-methyl-5'-thioadenosine phosphorylase / adenosine deaminase: Cp267_1446.
* Methanethiol => L-Methionine. O-Acetyl-L-homoserine + Methanethiol <=> L-Methionine + Acetate (R00651, EC 2.5.1.49). Catalysed by O-acetylhomoserine (thiol)-lyase: metB (Cp267_0476).
* O-Acetyl-L-homoserine => L-Homocysteine. O-Acetyl-L-homoserine + Hydrogen sulfide <=> L-Homocysteine + Acetate (R01287, EC 2.5.1.49). Catalysed by O-acetylhomoserine (thiol)-lyase: metB.
* O-Acetyl-L-homoserine => L-Homocysteine. O-Acetyl-L-homoserine + Thiosulfate + Thioredoxin + H+ <=> L-Homocysteine + Sulfite + Thioredoxin disulfide + Acetate (R02026). Catalysed by O-acetylhomoserine (thiol)-lyase: metB.
* 2-Oxobutanoate <=> (S)-2-Aminobutanoate. (S)-2-Aminobutanoate + 2-Oxoglutarate <=> 2-Oxobutanoate + L-Glutamate (R10991, EC 2.6.1.42). Catalysed by branched-chain amino acid aminotransferase: ilvE (Cp267_1492).
* Mercaptopyruvate => 3-Mercaptolactate. 3-Mercaptolactate + NAD+ <=> Mercaptopyruvate + NADH + H+ (R03104, EC 1.1.1.27). Catalysed by L-lactate dehydrogenase: ldh (Cp267_0316), ldh (Cp267_2066).
* Mercaptopyruvate => Pyruvate. Mercaptopyruvate + Thioredoxin <=> Hydrogen sulfide + Pyruvate + Thioredoxin disulfide (R03105, EC 2.8.1.2). Catalysed by thiosulfate/3-mercaptopyruvate sulfurtransferase: cysA (Cp267_0498), sseB (Cp267_1937).
* L-Serine => Dehydroalanine. L-Serine <=> Dehydroalanine + H2O (R00590, EC 4.3.1.17). Catalysed by L-serine dehydratase: sdaA (Cp267_0381), sdaB (Cp267_1210).
* O-Phospho-L-serine <=> 3-Phosphonooxypyruvate. O-Phospho-L-serine + 2-Oxoglutarate <=> 3-Phosphonooxypyruvate + L-Glutamate (R04173, EC 2.6.1.52). Catalysed by phosphoserine aminotransferase: serC (Cp267_0630).
* 3-Phosphonooxypyruvate <=> 3-Phospho-D-glycerate. 3-Phospho-D-glycerate + NAD+ <=> 3-Phosphonooxypyruvate + NADH + H+ (R01513, EC 1.1.1.95). Catalysed by D-3-phosphoglycerate dehydrogenase / 2-oxoglutarate reductase: serA (Cp267_0932).
* O-Phospho-L-serine => L-Cysteine. O-Phospho-L-serine + Hydrogen sulfide <=> L-Cysteine + Orthophosphate (R07274, EC 2.5.1.47). Catalysed by cysteine synthase: cysK.
* (2R)-3-Sulfolactate <=> 3-Sulfopyruvate. (2R)-3-Sulfolactate + NAD+ <=> 3-Sulfopyruvate + NADH + H+ (R07136, EC 1.1.1.37). Catalysed by malate dehydrogenase: mdh (Cp267_1658).

[Modules complete in this genome]
* Cysteine biosynthesis, serine => cysteine (M00021)
